One subsystem of Path2Models BMID000000140469, a genome-scale metabolic model of Synechocystis sp. PCC 6803: 1 reaction and 3 genes.
The model assigns no subsystems; reactions are grouped by the KEGG pathway of their KEGG reaction, so a group may be only a fragment of its pathway. Arrows are two-way because the pipeline did not curate directions.

1. GDPmannose:dolichyl-phosphate O-beta-D-mannosyltransferase, EC 2.4.1.83
   H(+) + GDP-alpha-D-mannose + Dolichyl phosphate ⇌ Dolichyl phosphate D-mannose + GDP(2-)  (intracellular)
   Genes: sll1004 or sll1540 or slr1943

Genes: sll1004, sll1540, slr1943

Subsystem: N-Glycan biosynthesis